L_lactis_310 (DriesClose/Validation-PaRMMoSaHN): D-glucosaminate degradation
Organism: an organism or community that the file does not name
3 reactions and 2 genes.

1. 2-dehydro-3-deoxy-D-galactonate-6-phosphate D-glyceraldehyde-3-phosphate-lyase (pyruvate-forming), EC 4.1.2.55, 4.1.2.14
   2-Dehydro-3-deoxy-D-galactonate 6-phosphate <-> Pyruvate + Glyceraldehyde3-phosphate  (cytosol)
   Genes: MAHDIM_09180

2. 2-dehydro-3-deoxy-D-gluconate-6-phosphate D-glyceraldehyde-3-phosphate-lyase, EC 4.1.2.55, 4.1.2.14
   2-Keto-3-deoxy-6-phosphogluconate <-> Pyruvate + Glyceraldehyde3-phosphate  (cytosol)
   Genes: MAHDIM_09180

3. D-4-Hydroxy-2-oxoglutarate glyoxylate-lyase, EC 4.1.2.55, 4.1.2.14
   (2R)-2-hydroxy-4-oxopentanedioate <-> Pyruvate + Glyoxalate  (cytosol)
   Genes: MAHDIM_03765 or MAHDIM_09180

Genes: MAHDIM_09180, MAHDIM_03765